Edwardsiella_ictaluri_Metacyc (JunGeng/Microbiota-D3): purine deoxyribonucleosides degradation I
Organism: Edwardsiella ictaluri
4 reactions and 2 genes.

- 2'-deoxyguanosine + phosphate <-> 2-deoxy-alpha-D-ribose 1-phosphate + guanine in the system. deoxyguanosine phosphorylase (EC 2.4.2.1), encoded by deoD.
- 2'-deoxyinosine + phosphate <-> 2-deoxy-alpha-D-ribose 1-phosphate + hypoxanthine in the system. deoxyinosine phosphorylase (EC 2.4.2.1), encoded by deoD.
- 2'-deoxyadenosine + phosphate <-> adenine + 2-deoxy-alpha-D-ribose 1-phosphate in the system. deoxyadenosine phosphorylase (EC 2.4.2.1), encoded by deoD.
- 2'-deoxyadenosine + H+ + H2O -> ammonium + 2'-deoxyinosine in the system. deoxyadenosine deaminase (EC 3.5.4.4), encoded by add.

Genes: deoD, add